Lactobacillus acidipiscis KCTC 13900 (Tjmoutinho/Lactobacillus): Folate biosynthesis
Organism: Ligilactobacillus acidipiscis KCTC 13900
6 reactions and 2 genes.
The model file names no subsystems; reactions are grouped by the subsystem or pathway that their identifiers have in BiGG, VMH, KEGG or MetaCyc, so a group may be only a fragment of its pathway.

reaction | equation | compartment | EC | gene rule | PMID
GTP 8,9-hydrolase | H2O + GTP → Formamidopyrimidine nucleoside triphosphate | cytosol | 3.5.4.16 | 1046599_._3_._peg_._513 | -
formamidopyrimidine nucleoside triphosphate amidohydrolase | H2O + Formamidopyrimidine nucleoside triphosphate ⇌ Formate + H+ + 2,5-Diaminopyrimidine nucleoside triphosphate | cytosol | 3.5.4.16 | 1046599_._3_._peg_._513 | -
2,5-Diaminopyrimidine nucleoside triphosphate mutase | 2,5-Diaminopyrimidine nucleoside triphosphate ⇌ 2,5-Diamino-6-(5'-triphosphoryl-3',4'-trihydroxy-2'-oxopentyl)- amino-4-oxopyrimidine | cytosol | 3.5.4.16 | 1046599_._3_._peg_._513 | -
2-Amino-4-hydroxy-6-(erythro-1,2,3-trihydroxypropyl) dihydropteridine triphosphate hydrolase | 2,5-Diamino-6-(5'-triphosphoryl-3',4'-trihydroxy-2'-oxopentyl)- amino-4-oxopyrimidine → H2O + 7,8-Dihydroneopterin 3'-triphosphate | cytosol | 3.5.4.16 | 1046599_._3_._peg_._513 | -
7,8-dihydropteroate:L-glutamate ligase (ADP-forming) | ATP + L-Glutamate + Dihydropteroate → ADP + Phosphate + H+ + Dihydrofolate | cytosol | 6.3.2.12, 6.3.2.17 | 1046599_._3_._peg_._264 and 1046599_._3_._peg_._264 | -
Tetrahydrofolate:L-glutamate gamma-ligase (ADP-forming) | ATP + L-Glutamate + Tetrahydrofolate → ADP + Phosphate + H+ + THF-L-glutamate | cytosol | 6.3.2.17 | 1046599_._3_._peg_._264 and 1046599_._3_._peg_._264 | -

Genes: 1046599_._3_._peg_._513, 1046599_._3_._peg_._264